Path2Models BMID000000142603: Fluorobenzoate degradation
Organism: Cyanobium gracile (strain ATCC 27147 / PCC 6307)
2 reactions and 3 genes.
The model assigns no subsystems; reactions are grouped by the KEGG pathway of their KEGG reaction, so a group may be only a fragment of its pathway. Arrows are two-way because the pipeline did not curate directions.

reaction | equation | compartment | EC | gene rule | PMID
MNXR60665_i: 4-fluoromuconolactone lactonohydrolase | H2O + 4-Fluoromuconolactone <=> 2 H(+) + maleylacetate + fluoride | intracellular | 3.1.1.45 | Cyagr_2007 or Cyagr_2245 or Cyagr_2374 | -
MNXR60664_i: 5-fluoromuconolactone lactonohydrolase | H2O + 5-Fluoromuconolactone <=> 2 H(+) + maleylacetate + fluoride | intracellular | 3.1.1.45 | Cyagr_2007 or Cyagr_2245 or Cyagr_2374 | -